test_model (AzizBenA/iABA974_SoF1_GEM): Citric Acid Cycle
Organism: an organism or community that the file does not name
15 reactions and 18 genes.
The model file names no subsystems; reactions are grouped by the subsystem or pathway that their identifiers have in BiGG, VMH, KEGG or MetaCyc, so a group may be only a fragment of its pathway.

1. Oxoglutarate dehydrogenase (dihydrolipoamide S-succinyltransferase), EC 2.3.1.61
   CoA + S Succinyldihydrolipoamide => Dihydrolipoamide + Succinyl-CoA  (cytosol)
   Genes: AAFOLC_06725

2. Succinyl-CoA synthetase (ADP-forming), EC 6.2.1.5
   ATP + CoA + Succinate <=> ADP + Phosphate + Succinyl-CoA  (cytosol)
   Genes: AAFOLC_06705 or AAFOLC_06710 or AAFOLC_20410 or AAFOLC_20415 or (AAFOLC_06710 and AAFOLC_20415) or (AAFOLC_20410 and AAFOLC_20415)

3. FRD, EC 1.3.5.1
   FADH2 + Fumarate => FAD + Succinate  (cytosol)
   Genes: AAFOLC_10150

4. Fumarate reductase, EC 1.3.99.1
   2-Demethylmenaquinol 8 + Fumarate => 2-Demethylmenaquinone 8 + Succinate  (cytosol)

5. Fumarase, EC 4.2.1.2
   Fumarate + H2O <=> L-Malate  (cytosol)
   Genes: AAFOLC_13790

6. Malate dehydrogenase, EC 1.1.1.299, 1.1.1.37
   L-Malate + NAD+ <=> H+ + NADH + Oxaloacetate  (cytosol)
   Genes: AAFOLC_06700 or AAFOLC_13815

7. Citrate synthase, EC 2.3.3.1, 2.3.3.16, 2.3.3.3
   Acetyl-CoA + H2O + Oxaloacetate => Citrate + CoA + H+  (cytosol)
   Genes: AAFOLC_15745

8. Aconitate hydratase, EC 4.2.1.3
   Citrate <=> Isocitrate  (cytosol)
   Genes: AAFOLC_09635

9. Aconitase (half-reaction B, Isocitrate hydro-lyase), EC 4.2.1.3
   Cis-Aconitate + H2O <=> Isocitrate  (cytosol)
   Genes: AAFOLC_09635

10. Isocitrate dehydrogenase (NADP), EC 1.1.1.42
   Isocitrate + NADP+ <=> 2-Oxoglutarate + CO2 + NADPH  (cytosol)
   Genes: AAFOLC_16700

11. 2-Oxogluterate dehydrogenase, EC 1.2.1.52, 1.2.4.2, 1.8.1.4, 2.3.1.61
   2-Oxoglutarate + CoA + NAD+ => CO2 + NADH + Succinyl-CoA  (cytosol)
   Genes: AAFOLC_06725 or (AAFOLC_06715 and AAFOLC_06725) or (AAFOLC_02010 and AAFOLC_06715 and AAFOLC_06725)

12. 2 oxoglutarate decarboxylase, EC 4.1.1.71
   2-Oxoglutarate + H+ => CO2 + Succinic semialdehyde  (cytosol)
   Genes: AAFOLC_18280

13. Aconitase (half-reaction A, Citrate hydro-lyase), EC 4.2.1.3
   Citrate <=> Cis-Aconitate + H2O  (cytosol)
   Genes: AAFOLC_09635

14. Citrate lyase, EC 4.1.3.6
   Citrate => Acetate + Oxaloacetate  (cytosol)
   Genes: AAFOLC_04725 or AAFOLC_05070 or AAFOLC_16780

15. Succinate dehydrogenase, EC 1.3.5.1
   FADH2 + Fumarate => FAD + Succinate  (cytosol)
   Genes: AAFOLC_10150